AGORA2 Streptococcus intermedius F0413: Tyrosine metabolism
Organism: Streptococcus intermedius F0413
5 reactions and 11 genes.

1. 3, 4-Dihydroxyphenylethyleneglycol:NAD+ Oxidoreductase (34DHOXPEGOX), EC 1.1.1.1
   3,4-Dihydroxymandelaldehyde + H+ + NADH <-> 3,4-Dihydroxyphenylethyleneglycol + NAD+  (cytosol)
   Genes: HMPREF9177_RS09015 or HMPREF9177_RS08370 or HMPREF9177_RS05320

2. prephenate dehydrogenase (PPND), EC 1.3.1.12
   NAD+ + Prephenate -> 3-(4-hydroxyphenyl)pyruvate + CO2 + NADH  (cytosol)
   Genes: 883167.4.693_15.peg

3. Tyrosine Transaminase (TYRTA), EC 2.6.1.1, 2.6.1.5, 2.6.1.57, 2.6.1.9
   2-Oxoglutarate + L-tyrosine <-> 3-(4-hydroxyphenyl)pyruvate + L-glutamate  (cytosol)
   Genes: 883167.4.1728_18.peg or 883167.4.545_21.peg or 883167.4.926_21.peg

4. PrephenateNADP+ oxidoreductase(decarboxylating) (PPND2), EC 1.3.1.13
   NADP+ + Prephenate -> 3-(4-hydroxyphenyl)pyruvate + CO2 + NADPH  (cytosol)
   Genes: WP_003073070.1 or HMPREF9177_RS03390

5. ATP:[protein]-L-tyrosine O-phosphotransferase (receptor-type) (PTPT)
   ATP + H+ + Protein tyrosine <-> Protein Tyrosine Phosphate + ADP  (cytosol)
   Genes: HMPREF9177_RS04385 or WP_037584701.1

Genes: HMPREF9177_RS09015, HMPREF9177_RS08370, HMPREF9177_RS05320, 883167.4.693_15.peg, WP_003073070.1, HMPREF9177_RS03390, HMPREF9177_RS04385, WP_037584701.1, 883167.4.1728_18.peg, 883167.4.545_21.peg, 883167.4.926_21.peg